One subsystem of AGORA2 Bacillus cereus AH820, a genome-scale metabolic model of Bacillus cereus AH820, version 2.01: 21 reactions and 22 genes.

reaction | equation | compartment | EC | gene rule | PMID
Carbamoyl-Phosphate Synthase (Glutamine-Hydrolysing) | 2 ATP + L-glutamine + Water + Bicarbonate → 2 ADP + Carbamoyl phosphate + L-glutamate + 2 proton + hydrogenphosphate | cytosol | 6.3.5.5 | 405535.8.3889_1.peg or 405535.8.3890_4.peg | -
aspartate carbamoyltransferase | L-aspartate + Carbamoyl phosphate → N-Carbamoyl-L-aspartate + proton + hydrogenphosphate | cytosol | 2.1.3.2 | 405535.8.3892_5.peg | -
Dihydroorotase | (S)-dihydroorotate + Water ⇌ N-Carbamoyl-L-aspartate + proton | cytosol | 3.5.2.3 | 405535.8.3891_6.peg | -
CTP Synthase (Glutamine) | ATP + L-glutamine + Water + UTP → ADP + CTP + L-glutamate + 2 proton + hydrogenphosphate | cytosol | 6.3.4.2 | 405535.8.5412_19.peg | -
Orotidine-5-phosphate pyrophosphate phosphoribosyltransferase | Orotate + 5-Phospho-alpha-D-ribose 1-diphosphate → Orotidine 5-phosphate + Diphosphate | cytosol | 2.4.2.10 | 405535.8.3885_13.peg | -
Orotidine-5-Phosphate Decarboxylase | proton + Orotidine 5-phosphate → Carbon dioxide + UMP | cytosol | 4.1.1.23 | 405535.8.3886_14.peg | -
Uridine Kinase (ATP:Uridine) | ATP + Uridine → ADP + proton + UMP | cytosol | 2.7.1.213, 2.7.1.48 | BCAH820_RS22195 or (BCAH820_RS15390 or WP_000088052.1 or BCAH820_RS15025 or BCAH820_RS15950 or WP_000106096.1 or WP_000537085.1) | -
cytidine kinase (dCTP:Cytidine) | Cytidine + dCTP → CMP + dCDP + proton | cytosol | 2.7.1.48 | BCAH820_RS22195 | -
cytidine kinase (dUTP:Cytidine) | Cytidine + dUTP → CMP + dUDP + proton | cytosol | 2.7.1.48 | BCAH820_RS22195 | -
cytidine kinase (dATP:Cytidine) | Cytidine + dATP → CMP + dADP + proton | cytosol | 2.7.1.48 | BCAH820_RS22195 | -
cytidine kinase (dGTP:Cytidine) | Cytidine + dGTP → CMP + dGDP + proton | cytosol | 2.7.1.48 | BCAH820_RS22195 | -
cytidine kinase (dTTP:Cytidine) | Cytidine + dTTP → CMP + dTDP + proton | cytosol | 2.7.1.48 | BCAH820_RS22195 | -
uridine kinase (GTP:Uridine) | GTP + Uridine → GDP + proton + UMP | cytosol | 2.7.1.48 | BCAH820_RS22195 or (WP_000088052.1 or BCAH820_RS15390 or WP_000537085.1 or WP_000106096.1 or BCAH820_RS15950 or BCAH820_RS15025) | -
uridine kinase (ITP:Uridine) | ITP(3-) + Uridine → proton + IDP(3-) + UMP | cytosol | 2.7.1.48 | BCAH820_RS22195 or (WP_000106096.1 or WP_000537085.1 or BCAH820_RS15025 or BCAH820_RS15950 or WP_000088052.1 or BCAH820_RS15390) | -
uridine kinase (UTP:Uridine) | Uridine + UTP → proton + UDP + UMP | cytosol | 2.7.1.48 | BCAH820_RS22195 | -
uridine kinase (dCTP:Uridine) | dCTP + Uridine → dCDP + proton + UMP | cytosol | 2.7.1.48 | BCAH820_RS22195 | -
uridine kinase (dUTP:Uridine) | dUTP + Uridine → dUDP + proton + UMP | cytosol | 2.7.1.48 | BCAH820_RS22195 | -
uridine kinase (dATP:Uridine) | dATP + Uridine → dADP + proton + UMP | cytosol | 2.7.1.48 | BCAH820_RS22195 | -
uridine kinase (dGTP:Uridine) | dGTP + Uridine → dGDP + proton + UMP | cytosol | 2.7.1.48 | BCAH820_RS22195 | -
uridine kinase (dTTP:Uridine) | dTTP + Uridine → dTDP + proton + UMP | cytosol | 2.7.1.48 | BCAH820_RS22195 | -
yUMP synthetase | alpha-D-Ribose 5-phosphate + uracil ⇌ Water + Pseudouridine 5-phosphate | cytosol | 4.2.1.70 | (BCAH820_RS19030 and (BCAH820_RS02425 or BCAH820_RS00770 or BCAH820_RS23205)) or ((BCAH820_RS07885 or WP_000440556.1) and unknown genes and BCAH820_RS24015 and BCAH820_RS19445) | -

Subsystem: Pyrimidine synthesis